One subsystem of B_bin.31 (SizheQiu/OralMicroIX), a genome-scale metabolic model of an organism or community that the file does not name: 5 reactions and 1 gene.
The model file names no subsystems; reactions are grouped by the subsystem or pathway that their identifiers have in BiGG, VMH, KEGG or MetaCyc, so a group may be only a fragment of its pathway.

- Trans-2-Methylbut-2-enoyl-CoA + H2O => (S)-3-Hydroxy-2-methylbutyryl-CoA in the cytosol. 2 Methylprop 2 enoyl CoA  2 Methylbut 2 enoyl CoA (EC 4.2.1.17), no gene assigned.
- (S)-3-Hydroxy-2-methylbutyryl-CoA + Nicotinamide adenine dinucleotide <=> 2-Methyl-3-acetoacetyl-CoA + H+ + Nicotinamide adenine dinucleotide - reduced in the cytosol. 3 hydroxyacyl CoA dehydrogenase  2 Methylacetoacetyl CoA (EC 1.1.1.178, 1.1.1.35), encoded by k141_2310408_length_3384_cov_8_9763_2.
- 2-Methyl-3-acetoacetyl-CoA + Coenzyme A => Acetyl-CoA + Propanoyl-CoA in the cytosol. 2-Methylacetyl-CoA thiolase (EC 2.3.1.16, 2.3.1.9), no gene assigned.
- 4-Methyl-2-oxopentanoate + Coenzyme A + Nicotinamide adenine dinucleotide <=> CO2 + Isovaleryl-CoA + Nicotinamide adenine dinucleotide - reduced in the cytosol. 2-oxoisovalerate dehydrogenase (acylating; 4-methyl-2-oxopentaoate) (EC 1.2.1.25), no gene assigned.
- (S)-3-Methyl-2-oxopentanoate + Coenzyme A + Nicotinamide adenine dinucleotide => 2-Methylbutanoyl-CoA + CO2 + Nicotinamide adenine dinucleotide - reduced in the cytosol. 2-oxoisovalerate dehydrogenase (acylating; 3-methyl-2-oxopentanoate) (EC 1.2.1.25), no gene assigned.

Subsystem: Valine, leucine and isoleucine degradation